One subsystem of Path2Models BMID000000141342, a genome-scale metabolic model of Caulobacter crescentus (strain ATCC 19089 / CB15): 26 reactions and 36 genes.
The model assigns no subsystems; reactions are grouped by the KEGG pathway of their KEGG reaction, so a group may be only a fragment of its pathway. Arrows are two-way because the pipeline did not curate directions.

1. D-fructose-1,6-bisphosphate D-glyceraldehyde-3-phosphate-lyase (glycerone-phosphate-forming), EC 4.1.2.13
   D-fructofuranose 1,6-bisphosphate(4-) ⇌ D-glyceraldehyde 3-phosphate + glycerone phosphate  (intracellular)
   Genes: CC_3250 or MetaCyc_CC3250_MONOMER

2. D-Fructose-1,6-bisphosphate 1-phosphohydrolase, EC 3.1.3.11
   H2O + D-fructofuranose 1,6-bisphosphate(4-) ⇌ beta-D-fructofuranose 6-phosphate(2-) + phosphate  (intracellular)
   Genes: CC_1384 or CC_1385 or MetaCyc_CC1385_MONOMER

3. ATP:D-fructose-6-phosphate 1-phosphotransferase, EC 2.7.1.11
   H(+) + D-fructofuranose 1,6-bisphosphate(4-) + ADP ⇌ ATP + beta-D-fructofuranose 6-phosphate(2-)  (intracellular)
   Genes: CC_1384 or CC_1385

4. (S)-malate:NAD+ oxidoreductase, EC 1.1.1.299, 1.1.1.37, 1.1.1.38
   H(+) + NADH(2-) + oxaloacetate ⇌ NAD(+) + (S)-malate  (intracellular)
   Genes: CC_3655 or MetaCyc_CC3655_MONOMER

5. (S)-Malate:CoA ligase (ADP-forming), EC 6.2.1.9
   CoA + ATP + (S)-malate ⇌ (S)-malyl-CoA + ADP + phosphate  (intracellular)

6. (3S)-3-carboxy-3-hydroxypropanoyl-CoA glyoxylate-lyase (acetyl-CoA-forming), EC 4.1.3.24
   acetyl-CoA(4-) + glyoxylate ⇌ (S)-malyl-CoA  (intracellular)
   Genes: CC_2999

7. 3-Phospho-D-glycerate:NAD+ 2-oxidoreductase, EC 1.1.1.95
   H(+) + NADH(2-) + 3-phospho-hydroxypyruvate ⇌ 3-phospho-D-glycerate + NAD(+)  (intracellular)
   Genes: CC_3215 or MetaCyc_CC3215_MONOMER

8. 2-Phospho-D-glycerate 2,3-phosphomutase, EC 5.4.2.1, 5.4.2.4
   3-phospho-D-glycerate ⇌ 2-phospho-D-glycerate  (intracellular)
   Genes: CC_1351 or CC_2261 or MetaCyc_CC1351_MONOMER or MetaCyc_CC2261_MONOMER

9. 2-phospho-D-glycerate hydro-lyase (phosphoenolpyruvate-forming), EC 4.2.1.11
   H2O + phosphoenolpyruvate ⇌ 2-phospho-D-glycerate  (intracellular)
   Genes: CC_1724 or MetaCyc_CC1724_MONOMER

10. ATP:(R)-glycerate 2-phosphotransferase, EC 2.7.1.165, 2.7.1.31
   H(+) + 2-phospho-D-glycerate + ADP ⇌ D-glycerate + ATP  (intracellular)

11. S-(hydroxymethyl)glutathione dehydrogenase, EC 1.-.-.-, 1.1.1.284
   H(+) + NADH(2-) + S-formylglutathionate(1-) ⇌ S-(hydroxymethyl)glutathione(1-) + NAD(+)  (intracellular)
   Genes: CC_2516 or CC_3029

12. methanol:NAD+ oxidoreductase, EC 1.1.1.244
   H(+) + NADH(2-) + formaldehyde ⇌ methanol + NAD(+)  (intracellular)
   Genes: CC_3043

13. Methanol:oxygen oxidereductase, EC 1.1.3.13
   hydrogen peroxide + formaldehyde ⇌ methanol + dioxygen  (intracellular)
   Genes: CC_3043

14. methanol:ferricytochrome-c oxidoreductase, EC 1.1.2.7
   2 H(+) + 2 ferrocytochrome c + formaldehyde ⇌ methanol + 2 ferricytochrome c  (intracellular)
   Genes: CC_3043

15. 3-Phosphoserine:2-oxoglutarate aminotransferase, EC 2.6.1.52
   2-oxoglutarate + O-phospho-L-serine ⇌ 3-phospho-hydroxypyruvate + L-glutamate  (intracellular)
   Genes: CC_3216 or MetaCyc_CC3216_MONOMER

16. O-phospho-L-serine phosphohydrolase, EC 3.1.3.2, 3.1.3.26, 3.1.3.3, 3.1.3.8
   H2O + O-phospho-L-serine ⇌ L-serine + phosphate  (intracellular)
   Genes: CC_2097

17. 5,10-Methylenetetrahydrofolate:glycine hydroxymethyltransferase, EC 2.1.2.1
   (6R)-5,10-methylenetetrahydrofolate + H2O + glycine ⇌ L-serine + (6S)-5,6,7,8-tetrahydrofolate  (intracellular)
   Genes: CC_1357 or CC_3355 or MetaCyc_CC1357_MONOMER

18. 5,10-methylenetetrahydromethanopterin:glycine hydroxymethyltransferase, EC 2.1.2.-, 2.1.2.1
   H2O + glycine + 5,10-methylenetetrahydromethanopterin(3-) ⇌ L-serine + 5,6,7,8-tetrahydromethanopterin(3-)  (intracellular)
   Genes: CC_1357

19. L-Serine:glyoxylate aminotransferase, EC 2.6.1.45
   L-serine + glyoxylate ⇌ glycine + 3-hydroxypyruvate  (intracellular)
   Genes: CC_1357

20. phosphate:oxaloacetate carboxy-lyase (adding phosphate;phosphoenolpyruvate-forming), EC 4.1.1.31
   H(+) + oxaloacetate + phosphate ⇌ CO(2) + H2O + phosphoenolpyruvate  (intracellular)
   Genes: CC_1493

21. pyruvate:ferredoxin 2-oxidoreductase (CoA-acetylating), EC 1.2.7.-, 1.2.7.1
   H(+) + CO(2) + reduced ferredoxin + acetyl-CoA(4-) ⇌ CoA + oxidized ferredoxin + pyruvate  (intracellular)
   Genes: CC_0342 or CC_1205 or CC_1726 or CC_1727 or CC_1729 or CC_1731

22. ATP:pyruvate,water phosphotransferase, EC 2.7.9.2
   H2O + pyruvate + ATP ⇌ 2 H(+) + AMP + phosphoenolpyruvate + phosphate  (intracellular)
   Genes: CC_2051

23. S-Formylglutathione hydrolase, EC 3.1.2.12
   H2O + S-formylglutathionate(1-) ⇌ H(+) + formate + glutathione  (intracellular)
   Genes: CC_2515

24. acetyl-CoA:phosphate acetyltransferase, EC 2.3.1.8
   CoA + acetyl phosphate(2-) ⇌ acetyl-CoA(4-) + phosphate  (intracellular)

25. Acetate:CoA ligase (AMP-forming), EC 6.2.1.1
   diphosphate(3-) + AMP + acetyl-CoA(4-) ⇌ CoA + acetate + ATP  (intracellular)
   Genes: CC_3581 or MetaCyc_CC3581_MONOMER

26. ATP:acetate phosphotransferase, EC 2.7.2.1, 2.7.2.15
   acetyl phosphate(2-) + ADP ⇌ acetate + ATP  (intracellular)

Subsystem: Methane metabolism